Cardiolipin Biosynthesis CL(18:1(9Z)/20:0/20:1(11Z)/20:1(11Z)) (SMP0081707, PW082723)

Organism: Arabidopsis thaliana
Category: Metabolic

Summary:
Cardiolipin (CL) is an important component of the inner mitochondrial membrane, and it is essential for the optimal function of numerous enzymes that are involved in mitochondrial energy metabolism (Wikipedia). Cardiolipin biosynthesis occurs mainly in the mitochondria. All membrane-localized enzymes are coloured dark green in the image. First, dihydroxyacetone phosphate (or glycerone phosphate) from glycolysis is used by the chloroplastic enzyme glycerol-3-phosphate dehydrogenase [NAD(+)] to synthesize sn-glycerol 3-phosphate. Second, the mitochondrial enzyme glycerol-3-phosphate acyltransferase esterifies an acyl-group to the sn-1 position of sn-glycerol 3-phosphate to form 1-acyl-sn-glycerol 3-phosphate (lysophosphatidic acid or LPA). Third, the enzyme 1-acyl-sn-glycerol-3-phosphate acyltransferase converts LPA into phosphatidic acid (PA or 1,2-diacyl-sn-glycerol 3-phosphate) by esterifying an acyl-group to the sn-2 position of the glycerol backbone. PA is then transferred to the inner mitochondrial membrane to continue cardiolipin synthesis. Fourth, magnesium-dependent phosphatidate cytidylyltransferase catalyzes the conversion of PA into CDP-diacylglycerol. Fifth, CDP-diacylglycerol--glycerol-3-phosphate 3-phosphatidyltransferase synthesizes phosphatidylglycerophosphate (PGP). Sixth, phosphatidylglycerophosphatase and protein-tyrosine phosphatase dephosphorylates PGP to form phosphatidylglycerol (PG). Last, cardiolipin synthase catalyzes the synthesis of cardiolipin by transferring a phosphatidyl group from a second CDP-diacylglycerol to PG. It requires a divalent metal cation cofactor.

Reactions and transport:
1. NADH + Dihydroxyacetone phosphate + Hydrogen Ion => NAD + Glycerol 3-phosphate; catalyst: Glycerol-3-phosphate dehydrogenase [NAD(+)], chloroplastic (DHAPRD)
2. Oleoyl-CoA + Glycerol 3-phosphate => Coenzyme A + LPA(18:1(9Z)/0:0); catalyst: glycerol-3-phosphate acyltransferase 1 (GPAT1)
3. Eicosanoyl-CoA + LPA(18:1(9Z)/0:0) => Coenzyme A + PA(18:1(9Z)/20:0); catalyst: 1-acyl-sn-glycerol-3-phosphate acyltransferase 3 (LPAT3)
4. Transport: PA(18:1(9Z)/20:0) [Mitochondrial Outer Membrane] => PA(18:1(9Z)/20:0) [Mitochondrial Inner Membrane]
5. Cytidine triphosphate + PA(18:1(9Z)/20:0) => CDP-DG(18:1(9Z)/20:0) + Pyrophosphate; catalyst: Phosphatidate cytidylyltransferase 1 (CDS1); EC 2.7.7.41
6. CDP-DG(18:1(9Z)/20:0) + Glycerol 3-phosphate => Cytidine monophosphate + PGP(18:1(9Z)/20:0); catalyst: CDP-diacylglycerol--glycerol-3-phosphate 3-phosphatidyltransferase 1, chloroplastic (PGP1); EC 2.7.8.5
7. Water + PGP(18:1(9Z)/20:0) => PG(18:1(9Z)/20:0) + Phosphate; catalyst: Putative dual specificity protein phosphatase DSP8 (AT2G35680)
8. PG(18:1(9Z)/20:0) + CDP-DG(20:1(11Z)/20:1(11Z)) => Cytidine monophosphate + CL(18:1(9Z)/20:0/20:1(11Z)/20:1(11Z)); catalyst: Cardiolipin synthase (CMP-forming), mitochondrial (CLS)

Linked pathways:
Glycolysis via Dihydroxyacetone phosphate

Proteins:
Cardiolipin synthase (CMP-forming), mitochondrial (CLS, Q93YW7); Phosphatidate cytidylyltransferase 1 (CDS1, O04928); 1-acyl-sn-glycerol-3-phosphate acyltransferase 3 (LPAT3, Q9SYC8); Putative dual specificity protein phosphatase DSP8 (AT2G35680, Q9ZQP1); glycerol-3-phosphate acyltransferase 1 (GPAT1, Q9SHJ5); CDP-diacylglycerol--glycerol-3-phosphate 3-phosphatidyltransferase 1, chloroplastic (PGP1, O80952); Glycerol-3-phosphate dehydrogenase [NAD(+)] 1, chloroplastic (DHAPRD, Q9SCX9)

Metabolites:
CDP-DG(18:1(9Z)/20:0); CDP-DG(20:1(11Z)/20:1(11Z)); CL(18:1(9Z)/20:0/20:1(11Z)/20:1(11Z)); Coenzyme A; Cytidine monophosphate; Cytidine triphosphate; Dihydroxyacetone phosphate; Eicosanoyl-CoA; Glycerol 3-phosphate; Hydrogen Ion; LPA(18:1(9Z)/0:0); NAD; NADH; Oleoyl-CoA; PA(18:1(9Z)/20:0); PG(18:1(9Z)/20:0); PGP(18:1(9Z)/20:0); Phosphate; Pyrophosphate; Water